Genome-scale metabolic model for hepatocytes, iHepatocytes2322 (SysBioChalmers/EnzymeConstrained_humanModels): Starch and sucrose metabolism
Organism: Homo sapiens
31 reactions and 24 genes.

1. HMR_4122, EC 1.1.1.22
   H2O_H2O + 2 NAD+_C21H28N7O14P2 + UDP-glucose_C15H24N2O17P2 -> 2 H+_H + 2 NADH_C21H29N7O14P2 + UDP-glucuronate_C15H22N2O18P2  (cytosol)
   Genes: UGDH

2. HMR_4837, EC 3.2.1.28
   H2O_H2O + trehalose_C12H22O11 -> 2 glucose_C6H12O6  (compartment C_s)
   Genes: (TREH) or (PGGHG)

3. HMR_8568, EC 3.2.1.1
   H2O_H2O + maltodecaose_C60H102O51 -> fructose_C6H12O6 + maltononaose_C54H92O46  (cytosol)
   Genes: (AMY1B) or (AMY1C) or (AMY1A) or (AMY2B) or (AMY2A)

4. Alpha-Amylase, EC 3.2.1.1
   2 H2O_H2O + maltononaose_C54H92O46 -> 2 fructose_C6H12O6 + maltoheptaose_C42H72O36  (cytosol)
   Genes: (AMY1B) or (AMY1C) or (AMY1A) or (AMY2B) or (AMY2A)

5. Alpha-Amylase, EC 3.2.1.1
   H2O_H2O + maltoheptaose_C42H72O36 -> fructose_C6H12O6 + maltohexaose_C36H62O31  (cytosol)
   Genes: (AMY1B) or (AMY1C) or (AMY1A) or (AMY2B) or (AMY2A)

6. Alpha-Amylase, EC 3.2.1.1
   H2O_H2O + maltohexaose_C36H62O31 -> fructose_C6H12O6 + maltopentaose_C30H52O26  (cytosol)
   Genes: (AMY1B) or (AMY1C) or (AMY1A) or (AMY2B) or (AMY2A)

7. Alpha-Amylase, EC 3.2.1.1
   H2O_H2O + maltopentaose_C30H52O26 -> fructose_C6H12O6 + maltotetraose_C24H42O21  (cytosol)
   Genes: (AMY1B) or (AMY1C) or (AMY1A) or (AMY2B) or (AMY2A)

8. Alpha-Amylase, EC 3.2.1.1
   H2O_H2O + maltotetraose_C24H42O21 -> fructose_C6H12O6 + maltotriose_C18H32O16  (cytosol)
   Genes: (AMY1B) or (AMY1C) or (AMY1A) or (AMY2B) or (AMY2A)

9. Alpha-Amylase, EC 3.2.1.1
   H2O_H2O + maltotriose_C18H32O16 -> fructose_C6H12O6 + maltose_C12H22O11  (cytosol)
   Genes: (AMY1B) or (AMY1C) or (AMY1A) or (AMY2B) or (AMY2A)

10. Alpha-Amylase, EC 3.2.1.1
   H2O_H2O + maltose_C12H22O11 -> 2 fructose_C6H12O6  (cytosol)
   Genes: (AMY1B) or (AMY1C) or (AMY1A) or (AMY2B) or (AMY2A)

11. HMR_8587, EC 3.2.1.20
   H2O_H2O + maltose_C12H22O11 -> 2 glucose_C6H12O6  (cytosol)
   Genes: GANC

12. HMR_8591, EC 3.2.1.20
   H2O_H2O + maltotriose_C18H32O16 -> glucose_C6H12O6 + maltose_C12H22O11  (cytosol)
   Genes: GANC

13. HMR_8569, EC 3.2.1.1
   H2O_H2O + maltodecaose_C60H102O51 -> glucose_C6H12O6 + maltononaose_C54H92O46  (compartment C_s)
   Genes: (AMY1B) or (AMY1C) or (AMY1A) or (AMY2B) or (AMY2A)

14. Alpha-Amylase, EC 3.2.1.1
   2 H2O_H2O + maltononaose_C54H92O46 -> 2 glucose_C6H12O6 + maltoheptaose_C42H72O36  (compartment C_s)
   Genes: (AMY1B) or (AMY1C) or (AMY1A) or (AMY2B) or (AMY2A)

15. Alpha-Amylase, EC 3.2.1.1
   H2O_H2O + maltoheptaose_C42H72O36 -> glucose_C6H12O6 + maltohexaose_C36H62O31  (compartment C_s)
   Genes: (AMY1B) or (AMY1C) or (AMY1A) or (AMY2B) or (AMY2A)

16. Alpha-Amylase, EC 3.2.1.1
   H2O_H2O + maltohexaose_C36H62O31 -> glucose_C6H12O6 + maltopentaose_C30H52O26  (compartment C_s)
   Genes: (AMY1B) or (AMY1C) or (AMY1A) or (AMY2B) or (AMY2A)

17. Alpha-Amylase, EC 3.2.1.1
   H2O_H2O + maltopentaose_C30H52O26 -> glucose_C6H12O6 + maltotetraose_C24H42O21  (compartment C_s)
   Genes: (AMY1B) or (AMY1C) or (AMY1A) or (AMY2B) or (AMY2A)

18. Alpha-Amylase, EC 3.2.1.1
   H2O_H2O + maltotetraose_C24H42O21 -> glucose_C6H12O6 + maltotriose_C18H32O16  (compartment C_s)
   Genes: (AMY1B) or (AMY1C) or (AMY1A) or (AMY2B) or (AMY2A)

19. HMR_8581, EC 3.2.1.1
   H2O_H2O + maltotriose_C18H32O16 -> glucose_C6H12O6 + maltose_C12H22O11  (compartment C_s)
   Genes: (AMY1B) or (AMY1C) or (AMY1A) or (AMY2B) or (AMY2A)

20. HMR_3989, EC 3.2.1.20
   H2O_H2O + maltose_C12H22O11 -> 2 glucose_C6H12O6  (compartment C_s)
   Genes: (CAPN3) or (GAA) or (ENSG00000179087) or (GANC)

21. HMR_8584, EC 3.2.1.10
   H2O_H2O + starch structure 2_C18H32O16 -> glucose_C6H12O6 + maltose_C12H22O11  (compartment C_s)
   Genes: SI

22. HMR_8592, EC 3.2.1.20
   H2O_H2O + maltotriose_C18H32O16 -> glucose_C6H12O6 + maltose_C12H22O11  (compartment C_l)
   Genes: GAA

23. HMR_8589, EC 3.2.1.20
   H2O_H2O + maltose_C12H22O11 -> 2 glucose_C6H12O6  (compartment C_l)
   Genes: GAA

24. HMR_9727, EC 2.4.1.11
   UDP-glucose_C15H24N2O17P2 -> UDP_C9H14N2O12P2 + glycogen_C24H42O21  (cytosol)
   Genes: (GYS1) or (GYS2) or (PPP1R3C) or (PPP1R3B)

25. HMR_5395, EC 2.4.1.186
   glycogenin_C10H10N2O3R2 + 8 UDP-glucose_C15H24N2O17P2 -> glycogenin G8_C58H90N2O43R2 + 8 UDP_C9H14N2O12P2  (cytosol)
   Genes: (GYG2) or (GYG1)

26. HMR_5396, EC 2.4.1.11
   glycogenin G8_C58H90N2O43R2 + 3 UDP-glucose_C15H24N2O17P2 -> glycogenin G11_C76H120N2O58R2 + 3 UDP_C9H14N2O12P2  (cytosol)
   Genes: (GYG2) or (GYS1) or (GYS2) or (GYG1)

27. HMR_5397, EC 2.4.1.18
   glycogenin G11_C76H120N2O58R2 -> glycogenin G4G7_C76H120N2O58R2  (cytosol)
   Genes: GBE1

28. HMR_5398, EC 2.4.1.1
   glycogenin G4G7_C76H120N2O58R2 + 3 Pi_H3PO4 -> 3 glucose-1-phosphate_C6H13O9P + glycogenin G4G4_C58H90N2O43R2  (cytosol)
   Genes: (PYGM) or (PYGL) or (PYGB)

29. HMR_5399, EC 2.4.1.25
   glycogenin G4G4_C58H90N2O43R2 -> glycogenin G7G1_C58H90N2O43R2  (cytosol)
   Genes: AGL

30. HMR_5400, EC 3.2.1.33
   glycogenin G7G1_C58H90N2O43R2 + H2O_H2O -> glucose_C6H12O6 + glycogenin G7_C52H80N2O38R2  (cytosol)
   Genes: AGL

31. HMR_5401, EC 2.4.1.1
   glycogenin G7_C52H80N2O38R2 + 7 Pi_H3PO4 -> 7 glucose-1-phosphate_C6H13O9P + glycogenin_C10H10N2O3R2  (cytosol)
   Genes: (PYGM) or (PYGL) or (PYGB)